One subsystem of Gut microbiome atlas model msp_0785, a genome-scale metabolic model of Collinsella tanakaei (metagenomic species pangenome msp_0785): 16 reactions.
The model file names no subsystems; reactions are grouped by the subsystem or pathway that their identifiers have in BiGG, VMH, KEGG or MetaCyc, so a group may be only a fragment of its pathway.

- ATP + D-Ribose -> ADP + ribose-5-phosphate in the cytosol. ATP:D-ribose 5-phosphotransferase (EC 2.7.1.15), no gene assigned.
- ATP + ribose-5-phosphate -> AMP + PRPP in the cytosol. ATP:D-ribose-5-phosphate pyrophosphotransferase (EC 2.7.6.1), no gene assigned.
- ribose-5-phosphate <-> D-Ribulose5-phosphate in the cytosol. D-Ribose-5-phosphate ketol-isomerase (EC 5.3.1.6), no gene assigned.
- D-Ribulose5-phosphate <-> D-Xylulose5-phosphate in the cytosol. D-Ribulose-5-phosphate 3-epimerase (EC 5.1.3.1), no gene assigned.
- Ribose 1-phosphate <-> ribose-5-phosphate in the cytosol. D-Ribose 1,5-phosphomutase (EC 5.4.2.2, 5.4.2.7), no gene assigned.
- NAD + beta-D-Glucose <-> NADH + H+ + Gluconolactone in the cytosol. beta-D-Glucose:NAD+ 1-oxoreductase (EC 1.1.1.47), no gene assigned.
- NADP + beta-D-Glucose <-> NADPH + H+ + Gluconolactone in the cytosol. beta-D-Glucose:NADP+ 1-oxoreductase (EC 1.1.1.47), no gene assigned.
- ATP + 2-keto-3-deoxygluconate -> ADP + 2-Keto-3-deoxy-6-phosphogluconate in the cytosol. ATP:2-dehydro-3-deoxy-D-gluconate 6-phosphotransferase (EC 2.7.1.45), no gene assigned.
- 2-Keto-3-deoxy-6-phosphogluconate <-> Pyruvate + Glyceraldehyde3-phosphate in the cytosol. 2-dehydro-3-deoxy-D-gluconate-6-phosphate (EC 4.1.2.14), no gene assigned.
- deoxyribose-5-phosphate <-> Acetaldehyde + Glyceraldehyde3-phosphate in the cytosol. 2-Deoxy-D-ribose-5-phosphate acetaldehyde-lyase (EC 4.1.2.4), no gene assigned.
- Glyceraldehyde3-phosphate + Sedoheptulose7-phosphate -> ribose-5-phosphate + D-Xylulose5-phosphate in the cytosol. Sedoheptulose-7-phosphate:D-glyceraldehyde-3-phosphate (EC 2.2.1.1), no gene assigned.
- Glyceraldehyde3-phosphate + Sedoheptulose7-phosphate <-> D-fructose-6-phosphate + D-Erythrose4-phosphate in the cytosol. Sedoheptulose-7-phosphate:D-glyceraldehyde-3-phosphate (EC 2.2.1.2), no gene assigned.
- deoxyribose-1-phosphate <-> deoxyribose-5-phosphate in the cytosol. 2-Deoxy-D-ribose 1-phosphate 1,5-phosphomutase (EC 5.4.2.7), no gene assigned.
- ADP + deoxyribose-5-phosphate <-> ATP + Thyminose in the cytosol. Deoxyribokinase (EC 2.7.1.15), no gene assigned.
- H2O + D-Glyceraldehyde + Oxidizedferredoxin <-> H+ + Glycerate + Reducedferredoxin in the cytosol. glyceraldehyde ferredoxin oxidoreductase (EC 1.2.7.5), no gene assigned.
- ATP + Glycerate -> ADP + 2-Phospho-D-glycerate in the cytosol. glycerate kinase (EC 2.7.1.31), no gene assigned.

Subsystem: Pentose phosphate pathway